AGORA2 Staphylococcus aureus HI022: Terpenoid backbone biosynthesis
Organism: Staphylococcus aureus HI022
7 reactions and 5 genes.

reaction | equation | compartment | EC | gene rule | PMID
GGTT: geranylgeranyltranstransferase | 2-trans,6-trans,10-trans-geranylgeranyl diphosphate(3-) + Isopentenyl diphosphate => all-trans-Pentaprenyl diphosphate + Diphosphate | cytosol | 2.5.1.81 | SW3_RS10820 or SW3_RS10830 | -
PPTT: trans-pentaprenyltranstransferase | Isopentenyl diphosphate + all-trans-Pentaprenyl diphosphate => all-trans-Hexaprenyl diphosphate + Diphosphate | cytosol | 2.5.1.90 | SW3_RS10820 or SW3_RS10830 | -
HEXTT: trans-hexaprenyltranstransferase | all-trans-Hexaprenyl diphosphate + Isopentenyl diphosphate => all-trans-Heptaprenyl diphosphate + Diphosphate | cytosol | 2.5.1.30 | SW3_RS10830 and SW3_RS10820 | -
HETT: all-trans-Heptaprenyltransferase | all-trans-Heptaprenyl diphosphate + Isopentenyl diphosphate => all-trans-Octaprenyl diphosphate + Diphosphate | cytosol | 2.5.1.90 | - | -
MEPCT: 2-C-methyl-D-erythritol 4-phosphate cytidylyltransferase | 2-C-methyl-D-erythritol 4-phosphate + CTP + H+ => 4-(cytidine 5-diphospho)-2-C-methyl-D-erythritol + Diphosphate | cytosol | 2.7.7.60 | SW3_RS05055 or SW3_RS05075 | -
CDPMEK: 4-(cytidine 5-diphospho)-2-C-methyl-D-erythritol kinase | 4-(cytidine 5-diphospho)-2-C-methyl-D-erythritol + ATP => 2-phospho-4-(cytidine 5-diphospho)-2-C-methyl-D-erythritol + ADP + H+ | cytosol | 2.7.1.148 | SW3_RS06175 | -
PREN: prenyl transferase | Farnesyl diphosphate + 4 Isopentenyl diphosphate => all-trans-Heptaprenyl diphosphate + 4 Diphosphate | cytosol | 2.5.1.30 | - | -

Genes: SW3_RS06175, SW3_RS10820, SW3_RS10830, SW3_RS05055, SW3_RS05075